Metabolic pathways - Burkholderia cenocepacia H111 (part 9 of 11)
KEGG pathway bceo01100
Organism: Burkholderia cenocepacia H111 (Prokaryotes > Bacteria > Betaproteobacteria > Burkholderia)
The steps and any description are KEGG's general ones. This genome's genes are matched to them by orthology.

Further reactions
Hydroxyproline <=> L-1-Pyrroline-3-hydroxy-5-carboxylate. Hydroxyproline + NADP+ <=> L-1-Pyrroline-3-hydroxy-5-carboxylate + NADPH + H+ (R03293, EC 1.5.1.2). Catalysed by pyrroline-5-carboxylate reductase: I35_0582.
L-Proline <=> D-Proline (R01255, EC 5.1.1.4). Catalysed by proline racemase: I35_5342.
alpha-D-Ribose 1-phosphate <=> D-Ribose 5-phosphate (R01057, EC 5.4.2.2). Catalysed by phosphomannomutase / phosphoglucomutase: manB.
UMP <=> UTP. UTP + H2O <=> UMP + Diphosphate (R00662, EC 3.6.1.-). Catalysed by nucleoside triphosphate pyrophosphatase: I35_2321.
UMP <=> Uridine. UMP + H2O <=> Uridine + Orthophosphate (R00963, EC 3.1.3.5). Catalysed by 5'/3'-nucleotidase: surE, I35_4250.
UMP <=> Uracil. UMP + Diphosphate <=> Uracil + 5-Phospho-alpha-D-ribose 1-diphosphate (R00966, EC 2.4.2.9). Catalysed by uracil phosphoribosyltransferase: upp (I35_2313); pyrimidine operon attenuation protein / uracil phosphoribosyltransferase: pyrR (I35_0724).
Riboflavin <=> FMN. FMN + H2O <=> Riboflavin + Orthophosphate (R00548, EC 3.1.3.102). Catalysed by FMN hydrolase / 5-amino-6-(5-phospho-D-ribitylamino)uracil phosphatase: I35_4487.
Thiamin diphosphate <=> Thiamin monophosphate. Thiamin diphosphate + H2O <=> Thiamin monophosphate + Orthophosphate (R00615, EC 3.6.1.-). Catalysed by ribosome biogenesis GTPase / thiamine phosphate phosphatase: I35_0942.
Thiamin diphosphate <=> Thiamin triphosphate. Thiamin diphosphate + ADP <=> Thiamin triphosphate + AMP (R11319, EC 2.7.4.3). Catalysed by adenylate kinase: I35_2619.
1-Phosphatidyl-D-myo-inositol <=> Inositol 1-phosphate. 1-Phosphatidyl-D-myo-inositol + H2O <=> Inositol 1-phosphate + 1,2-Diacyl-sn-glycerol (R03332, EC 3.1.4.3, 4.6.1.13). Catalysed by phospholipase C: plcN (I35_1038), I35_3222, I35_4315, I35_5328, I35_6328, I35_6605; 1-phosphatidylinositol phosphodiesterase: I35_5800.
Inositol 1-phosphate <=> myo-Inositol. Inositol 1-phosphate + H2O <=> myo-Inositol + Orthophosphate (R01185, EC 3.1.3.25). Catalysed by myo-inositol-1(or 4)-monophosphatase: suhB.
myo-Inositol <=> 2,4,6/3,5-Pentahydroxycyclohexanone. myo-Inositol + NAD+ <=> 2,4,6/3,5-Pentahydroxycyclohexanone + NADH + H+ (R01183, EC 1.1.1.18). Catalysed by myo-inositol 2-dehydrogenase / D-chiro-inositol 1-dehydrogenase: idh (I35_1333), I35_2751.
2,4,6/3,5-Pentahydroxycyclohexanone <=> 3D-3,5/4-Trihydroxycyclohexane-1,2-dione. 2,4,6/3,5-Pentahydroxycyclohexanone <=> 3D-3,5/4-Trihydroxycyclohexane-1,2-dione + H2O (R02782, EC 4.2.1.44). Catalysed by inosose dehydratase: I35_1326, I35_1334.
3D-3,5/4-Trihydroxycyclohexane-1,2-dione <=> 5-Deoxy-D-glucuronate. 3D-3,5/4-Trihydroxycyclohexane-1,2-dione + H2O <=> 5-Deoxy-D-glucuronate (R08603, EC 3.7.1.22). Catalysed by 3D-(3,5/4)-trihydroxycyclohexane-1,2-dione acylhydrolase (decyclizing): I35_1327.
5-Deoxy-D-glucuronate <=> 2-Deoxy-5-keto-D-gluconic acid (R08503, EC 5.3.1.30). Catalysed by 5-deoxy-glucuronate isomerase: I35_1325.
Menaquinone <=> Menaquinol. Menaquinone + H+ + NADH <=> Menaquinol + NAD+ (R02964, EC 1.6.5.2). Catalysed by NAD(P)H dehydrogenase (quinone): I35_4700, I35_7786; NAD(P)H dehydrogenase (quinone): I35_0192, I35_1361, wrbA (I35_7087), I35_7546; NAD(P)H dehydrogenase (quinone): I35_4150.
4-Hydroxybenzoate <=> 4-Hydroxybenzaldehyde. 4-Hydroxybenzaldehyde + NAD+ + H2O <=> 4-Hydroxybenzoate + NADH + H+ (R01293, EC 1.2.1.28). Catalysed by benzaldehyde dehydrogenase (NAD): I35_2652, I35_7548.
4-Hydroxybenzoate <=> 3,4-Dihydroxybenzoate. 4-Hydroxybenzoate + Oxygen + NADPH + H+ <=> 3,4-Dihydroxybenzoate + NADP+ + H2O (R01298, EC 1.14.13.2). Catalysed by p-hydroxybenzoate 3-monooxygenase: I35_4057.
2-Polyprenyl-6-methoxyphenol <=> 2-Polyprenyl-6-methoxy-1,4-benzoquinone. 2-Polyprenyl-6-methoxyphenol + Oxygen <=> 2-Polyprenyl-6-methoxy-1,4-benzoquinone + H2O (R08773, EC 1.14.13.-). Catalysed by 2-octaprenyl-6-methoxyphenol hydroxylase: I35_0542.
2-Polyprenyl-6-methoxy-1,4-benzoquinone <=> 2-Polyprenyl-3-methyl-6-methoxy-1,4-benzoquinone. 2-Polyprenyl-6-methoxy-1,4-benzoquinone + S-Adenosyl-L-methionine <=> 2-Polyprenyl-3-methyl-6-methoxy-1,4-benzoquinone + S-Adenosyl-L-homocysteine (R08774). Catalysed by demethylmenaquinone methyltransferase / 2-methoxy-6-polyprenyl-1,4-benzoquinol methylase: ubiE.
2-Polyprenyl-3-methyl-6-methoxy-1,4-benzoquinone <=> 2-Polyprenyl-3-methyl-5-hydroxy-6-methoxy-1,4-benzoquinone. 2-Polyprenyl-3-methyl-6-methoxy-1,4-benzoquinone + Reduced acceptor + Oxygen <=> 2-Polyprenyl-3-methyl-5-hydroxy-6-methoxy-1,4-benzoquinone + Acceptor + H2O (R08775, EC 1.14.13.-). Catalysed by 3-demethoxyubiquinol 3-hydroxylase: I35_0403.
Links Ubiquinol and Ubiquinone. 2 Ubiquinol + Oxygen + 4 H+ <=> 2 Ubiquinone + 2 H2O + 4 H+ (R11325, EC 7.1.1.7). Catalysed by cytochrome bd ubiquinol oxidase subunit I: cydA (I35_2886), I35_6568, I35_7667; cytochrome bd ubiquinol oxidase subunit II: cydB (I35_2887), I35_6569, I35_7666.
Links Ubiquinol and Ubiquinone. 2 Ubiquinol + Oxygen + 8 H+ <=> 2 Ubiquinone + 2 H2O + 8 H+ (R11335, EC 7.1.1.3). Catalysed by cytochrome o ubiquinol oxidase subunit II: cyoA (I35_2072); cytochrome o ubiquinol oxidase subunit I: cyoB (I35_2071).
meso-2,6-Diaminoheptanedioate <=> UDP-N-acetylmuramoyl-L-alanyl-gamma-D-glutamyl-meso-2,6-diaminopimelate. ATP + UDP-N-acetylmuramoyl-L-alanyl-D-glutamate + meso-2,6-Diaminoheptanedioate <=> ADP + Orthophosphate + UDP-N-acetylmuramoyl-L-alanyl-gamma-D-glutamyl-meso-2,6-diaminopimelate (R02788, EC 6.3.2.13). Catalysed by UDP-N-acetylmuramoyl-L-alanyl-D-glutamate--2,6-diaminopimelate ligase: murE (I35_0408).
UDP-N-acetylmuramoyl-L-alanyl-gamma-D-glutamyl-meso-2,6-diaminopimelate <=> UDP-N-acetylmuramoyl-L-alanyl-D-glutamyl-6-carboxy-L-lysyl-D-alanyl-D-alanine. ATP + UDP-N-acetylmuramoyl-L-alanyl-gamma-D-glutamyl-meso-2,6-diaminopimelate + D-Alanyl-D-alanine <=> ADP + Orthophosphate + UDP-N-acetylmuramoyl-L-alanyl-D-glutamyl-6-carboxy-L-lysyl-D-alanyl-D-alanine (R04617, EC 6.3.2.10). Catalysed by UDP-N-acetylmuramoyl-tripeptide--D-alanyl-D-alanine ligase: murF (I35_0409).
UDP-N-acetylmuramoyl-L-alanyl-D-glutamyl-6-carboxy-L-lysyl-D-alanyl-D-alanine <=> Undecaprenyl-diphospho-N-acetylmuramoyl-L-alanyl-D-glutamyl-meso-2,6-diaminopimeloyl-D-alanyl-D-alanine. UDP-N-acetylmuramoyl-L-alanyl-D-glutamyl-6-carboxy-L-lysyl-D-alanyl-D-alanine + di-trans,poly-cis-Undecaprenyl phosphate <=> UMP + Undecaprenyl-diphospho-N-acetylmuramoyl-L-alanyl-D-glutamyl-meso-2,6-diaminopimeloyl-D-alanyl-D-alanine (R05630, EC 2.7.8.13). Catalysed by phospho-N-acetylmuramoyl-pentapeptide-transferase: mraY (I35_0410).
Undecaprenyl-diphospho-N-acetylmuramoyl-L-alanyl-D-glutamyl-meso-2,6-diaminopimeloyl-D-alanyl-D-alanine <=> Undecaprenyl-diphospho-N-acetylmuramoyl-(N-acetylglucosamine)-L-alanyl-D-glutamyl-meso-2,6-diaminopimeloyl-D-alanyl-D-alanine. Undecaprenyl-diphospho-N-acetylmuramoyl-L-alanyl-D-glutamyl-meso-2,6-diaminopimeloyl-D-alanyl-D-alanine + UDP-N-acetyl-alpha-D-glucosamine <=> Undecaprenyl-diphospho-N-acetylmuramoyl-(N-acetylglucosamine)-L-alanyl-D-glutamyl-meso-2,6-diaminopimeloyl-D-alanyl-D-alanine + UDP (R05032, EC 2.4.1.227). Catalysed by UDP-N-acetylglucosamine--N-acetylmuramyl-(pentapeptide) pyrophosphoryl-undecaprenol N-acetylglucosamine transferase: murG (I35_0413).
Sucrose <=> D-Glucose + D-Fructose. Sucrose + H2O <=> D-Fructose + D-Glucose (R00801, EC 3.2.1.20). Catalysed by alpha-glucosidase: I35_5137.
D-Glucose <=> Sucrose. D-Glucose + Levan <=> Sucrose + Levan (R05140, EC 2.4.1.10). Catalysed by levansucrase: I35_5258.
alpha,alpha-Trehalose <=> D-Glucose. alpha,alpha-Trehalose + H2O <=> 2 D-Glucose (R00010, EC 3.2.1.28). Catalysed by alpha,alpha-trehalase: treA (I35_5900).
UDP-glucose <=> alpha,alpha'-Trehalose 6-phosphate. UDP-glucose + alpha-D-Glucose 6-phosphate <=> UDP + alpha,alpha'-Trehalose 6-phosphate (R02737, EC 2.4.1.15). Catalysed by trehalose 6-phosphate synthase: otsA (I35_1028), otsA (I35_2461), otsA (I35_5430).
alpha,alpha'-Trehalose 6-phosphate <=> alpha,alpha-Trehalose. alpha,alpha'-Trehalose 6-phosphate + H2O <=> alpha,alpha-Trehalose + Orthophosphate (R02778, EC 3.1.3.12). Catalysed by trehalose 6-phosphate phosphatase: otsB (I35_1027).
UDP-glucose <=> Cellulose. UDP-glucose + Cellulose <=> UDP + Cellulose (R02889, EC 2.4.1.12). Catalysed by cellulose synthase (UDP-forming): bcsA (I35_1291).
Cellobiose <=> D-Glucose. Cellobiose + H2O <=> 2 D-Glucose (R00306, EC 3.2.1.21). Catalysed by beta-glucosidase: I35_2480, I35_5177.
Cellodextrin <=> Cellobiose. Cellodextrin + (n-2) H2O <=> (n-2) D-Glucose + Cellobiose (R02887, EC 3.2.1.21). Catalysed by beta-glucosidase: I35_2480, I35_5177.
beta-D-Glucoside <=> D-Glucose. beta-D-Glucoside + H2O <=> D-Glucose + ROH (R03527, EC 3.2.1.21). Catalysed by beta-glucosidase: I35_2480, I35_5177.
D-Glucuronolactone <=> D-Glucarate. D-Glucuronolactone + NAD+ + 2 H2O <=> D-Glucarate + NADH + H+ (R02957, EC 1.2.1.3). Catalysed by aldehyde dehydrogenase (NAD+): I35_1748, I35_2484, I35_5951, I35_7136, I35_7291, I35_7415.
D-Glucarate <=> 5-Dehydro-4-deoxy-D-glucarate. D-Glucarate <=> 5-Dehydro-4-deoxy-D-glucarate + H2O (R02752, EC 4.2.1.40). Catalysed by glucarate dehydratase: gudD (I35_0172), gudD (I35_1034).
5-Dehydro-4-deoxy-D-glucarate <=> 2,5-Dioxopentanoate. 5-Dehydro-4-deoxy-D-glucarate <=> 2,5-Dioxopentanoate + H2O + CO2 (R02279, EC 4.2.1.41). Catalysed by 5-dehydro-4-deoxyglucarate dehydratase: I35_6412.
5-Dehydro-4-deoxy-D-glucarate <=> 2-Hydroxy-3-oxopropanoate. 5-Dehydro-4-deoxy-D-glucarate <=> Pyruvate + 2-Hydroxy-3-oxopropanoate (R02754, EC 4.1.2.20). Catalysed by 2-dehydro-3-deoxyglucarate aldolase: I35_3189.
D-Glucarate <=> 2-Dehydro-3-deoxy-D-glucarate. D-Glucarate <=> 2-Dehydro-3-deoxy-D-glucarate + H2O (R08056, EC 4.2.1.40). Catalysed by glucarate dehydratase: gudD.
2-Dehydro-3-deoxy-L-arabinonate <=> 2,5-Dioxopentanoate. 2-Dehydro-3-deoxy-L-arabinonate <=> 2,5-Dioxopentanoate + H2O (R02278, EC 4.2.1.43). Catalysed by 2-keto-3-deoxy-L-arabinonate dehydratase: I35_6679.
L-Arabinose <=> L-Arabinono-1,4-lactone. L-Arabinose + NAD+ <=> L-Arabinono-1,4-lactone + NADH + H+ (R01757, EC 1.1.1.376). Catalysed by L-arabinose 1-dehydrogenase: I35_6678.
L-Arabinono-1,4-lactone <=> L-Arabinonate. L-Arabinono-1,4-lactone + H2O <=> L-Arabinonate (R02526, EC 3.1.1.15). Catalysed by L-arabinonolactonase: I35_6674.
L-Arabinonate <=> 2-Dehydro-3-deoxy-L-arabinonate. L-Arabinonate <=> 2-Dehydro-3-deoxy-L-arabinonate + H2O (R02522, EC 4.2.1.25). Catalysed by L-arabonate dehydrase: I35_6680.
L-Arabinose <=> L-Arabinono-1,4-lactone. L-Arabinose + NADP+ <=> L-Arabinono-1,4-lactone + NADPH + H+ (R10787, EC 1.1.1.376). Catalysed by L-arabinose 1-dehydrogenase: I35_6678.
O-Succinyl-L-homoserine <=> L-Homocysteine. O-Succinyl-L-homoserine + Hydrogen sulfide <=> L-Homocysteine + Succinate (R01288, EC 2.5.1.-). Catalysed by O-succinylhomoserine sulfhydrylase: metZ (I35_4921).
Toluate <=> cis-1,2-Dihydroxy-4-methylcyclohexa-3,5-diene-1-carboxylate. Toluate + Oxygen + NADPH + H+ <=> cis-1,2-Dihydroxy-4-methylcyclohexa-3,5-diene-1-carboxylate + NADP+ (R05291, EC 1.14.12.-). Catalysed by benzoate/toluate 1,2-dioxygenase subunit alpha: benA; benzoate/toluate 1,2-dioxygenase subunit beta: benB; benzoate/toluate 1,2-dioxygenase reductase component: benC.
cis-1,2-Dihydroxy-4-methylcyclohexa-3,5-diene-1-carboxylate <=> 4-Methylcatechol. cis-1,2-Dihydroxy-4-methylcyclohexa-3,5-diene-1-carboxylate + NADP+ <=> 4-Methylcatechol + CO2 + NADPH + H+ (R05293, EC 1.3.1.67). Catalysed by dihydroxycyclohexadiene carboxylate dehydrogenase: I35_7537.
Indole-3-acetaldehyde <=> Indole-3-acetate. Indole-3-acetaldehyde + NAD+ + H2O <=> Indole-3-acetate + NADH + H+ (R02678, EC 1.2.1.3). Catalysed by aldehyde dehydrogenase (NAD+): I35_1748, I35_2484, I35_5951, I35_7136, I35_7291, I35_7415.
(Indol-3-yl)acetamide <=> Indole-3-acetate. (Indol-3-yl)acetamide + H2O <=> Indole-3-acetate + Ammonia (R03096, EC 3.5.1.4). Catalysed by amidase: I35_0155, I35_4430, I35_4537, amiE, I35_5399, I35_5707.
3-Indoleacetonitrile <=> Indole-3-acetate. 3-Indoleacetonitrile + 2 H2O <=> Indole-3-acetate + Ammonia (R03093, EC 3.5.5.1). Catalysed by nitrilase: I35_0552.
Phenylacetyl-CoA <=> Phenylacetic acid. Phenylacetyl-CoA + H2O <=> Phenylacetic acid + CoA (R09840, EC 3.1.2.-). Catalysed by acyl-CoA thioesterase: paaI (I35_0395).
3-Oxoadipyl-CoA <=> 3-Oxoadipate. Succinyl-CoA + 3-Oxoadipate <=> Succinate + 3-Oxoadipyl-CoA (R02990, EC 2.8.3.6). Catalysed by 3-oxoadipate CoA-transferase, alpha subunit: pcaI (I35_4058); 3-oxoadipate CoA-transferase, beta subunit: pcaJ (I35_4059).
3-Oxoadipate <=> 2-Maleylacetate. 3-Oxoadipate + NAD+ <=> 2-Maleylacetate + NADH + H+ (R02988, EC 1.3.1.32). Catalysed by maleylacetate reductase: tftE, I35_4367, I35_4733.
3-Oxoadipate <=> 2-Maleylacetate. 3-Oxoadipate + NADP+ <=> 2-Maleylacetate + NADPH + H+ (R02989, EC 1.3.1.32). Catalysed by maleylacetate reductase: tftE, I35_4367, I35_4733.
3,4-Dihydroxyphenylacetaldehyde <=> 3,4-Dihydroxyphenylacetate. 3,4-Dihydroxyphenylacetaldehyde + NAD+ + H2O <=> 3,4-Dihydroxyphenylacetate + NADH + H+ (R03300, EC 1.2.1.39). Catalysed by phenylacetaldehyde dehydrogenase: feaB, I35_6189.
L-Formylkynurenine <=> Formylanthranilate. L-Formylkynurenine + H2O <=> Formylanthranilate + L-Alanine (R03936, EC 3.7.1.3). Catalysed by kynureninase: I35_2648.
Formylanthranilate <=> Anthranilate. Formylanthranilate + H2O <=> Formate + Anthranilate (R00988, EC 3.5.1.9). Catalysed by arylformamidase: I35_1665; arylformamidase: I35_2647.
Anthranilate <=> L-Kynurenine. L-Kynurenine + H2O <=> Anthranilate + L-Alanine (R00987, EC 3.7.1.3). Catalysed by kynureninase: I35_2648.
3-Hydroxyanthranilate <=> Cinnavalininate. 2 3-Hydroxyanthranilate + 4 Oxygen <=> Cinnavalininate + 2 Superoxide + 2 Hydrogen peroxide + 2 H+ (R02670, EC 1.11.1.21, 1.11.1.6). Catalysed by catalase: I35_3257, I35_4851, I35_7583; catalase-peroxidase: katB, katA.
Nicotinate D-ribonucleotide <=> Nicotinate. Nicotinate D-ribonucleotide + Diphosphate + ADP + Orthophosphate <=> Nicotinate + 5-Phospho-alpha-D-ribose 1-diphosphate + ATP + H2O + H+ (R01724, EC 6.3.4.21). Catalysed by nicotinate phosphoribosyltransferase: pncB (I35_0969).
Nicotinate <=> Nicotinamide. Nicotinamide + H2O <=> Nicotinate + Ammonia (R01268, EC 3.5.1.19). Catalysed by nicotinamidase/pyrazinamidase: I35_1899.
Nicotinate D-ribonucleotide <=> Nicotinate D-ribonucleoside. Nicotinate D-ribonucleotide + H2O <=> Nicotinate D-ribonucleoside + Orthophosphate (R03346, EC 3.1.3.5). Catalysed by 5'/3'-nucleotidase: surE, I35_4250.
NAD+ <=> NADP+. ATP + NAD+ <=> ADP + NADP+ (R00104, EC 2.7.1.23). Catalysed by NAD+ kinase: ppnK (I35_0600).
NAD+ <=> NADP+. NADPH + NAD+ + H+ <=> NADP+ + NADH + H+ (R13176, EC 7.1.1.1). Catalysed by proton-translocating NAD(P)+ transhydrogenase subunit alpha: pntAA (I35_0548), pntAB (I35_0549); proton-translocating NAD(P)+ transhydrogenase subunit beta: pntB (I35_0550).
dGDP <=> dGTP. dGTP + Pyruvate <=> dGDP + Phosphoenolpyruvate (R01858, EC 2.7.1.40). Catalysed by pyruvate kinase: pykA.
dGDP <=> dGMP. ATP + dGMP <=> ADP + dGDP (R02090, EC 2.7.4.8). Catalysed by guanylate kinase: gmk.
dCDP <=> dCMP. ATP + dCMP <=> ADP + dCDP (R01665, EC 2.7.4.25). Catalysed by CMP/dCMP kinase: cmk.
Links Enzyme N6-(lipoyl)lysine + 4-Methyl-2-oxopentanoate and [Dihydrolipoyllysine-residue (2-methylpropanoyl)transferase] S-(3-methylbutanoyl)dihydrolipoyllysine. 4-Methyl-2-oxopentanoate + Enzyme N6-(lipoyl)lysine <=> [Dihydrolipoyllysine-residue (2-methylpropanoyl)transferase] S-(3-methylbutanoyl)dihydrolipoyllysine + CO2 (R01702, EC 1.2.4.4). Catalysed by 2-oxoisovalerate dehydrogenase E1 component subunit alpha: bkdA1; 2-oxoisovalerate dehydrogenase E1 component subunit beta: bkdA2.
L-Alanine <=> Pyruvate. L-Alanine + NAD+ + H2O <=> Pyruvate + Ammonia + NADH + H+ (R00396, EC 1.4.1.1). Catalysed by alanine dehydrogenase: ald (I35_5204).
L-Alanine <=> D-Alanine (R00401, EC 5.1.1.1). Catalysed by alanine racemase: alr (I35_2036), dadX (I35_5051).
(1R,6S)-1,6-Dihydroxycyclohexa-2,4-diene-1-carboxylate <=> Benzoate. Benzoate + NADPH + H+ + Oxygen <=> (1R,6S)-1,6-Dihydroxycyclohexa-2,4-diene-1-carboxylate + NADP+ (R05622, EC 1.14.12.10). Catalysed by benzoate/toluate 1,2-dioxygenase subunit alpha: benA; benzoate/toluate 1,2-dioxygenase subunit beta: benB; benzoate/toluate 1,2-dioxygenase reductase component: benC.
Formate <=> CO2. Formate + NAD+ <=> H+ + CO2 + NADH (R00519, EC 1.17.1.9). Catalysed by formate dehydrogenase major subunit: fdsA (I35_0897), I35_4936; formate dehydrogenase iron-sulfur subunit: fdsB (I35_0898), fdnH (I35_4937); formate dehydrogenase subunit delta: fdsD (I35_0896); formate dehydrogenase subunit gamma: fdsG (I35_0899), fdnI (I35_4938).
Formate <=> Oxalate. Oxalate <=> Formate + CO2 (R00522, EC 4.1.1.2). Catalysed by oxalate decarboxylase: I35_5640.
4-Guanidinobutanamide <=> 4-Guanidinobutanoate. 4-Guanidinobutanamide + H2O <=> 4-Guanidinobutanoate + Ammonia (R03180, EC 3.5.1.4). Catalysed by amidase: I35_0155, I35_4430, I35_4537, amiE, I35_5399, I35_5707.
4-Guanidinobutanoate <=> 4-Aminobutanoate. 4-Guanidinobutanoate + H2O <=> 4-Aminobutanoate + Urea (R01990, EC 3.5.3.7). Catalysed by guanidinobutyrase: I35_4325, speB (I35_6382).
L-Arginine <=> D-Arginine (R00567, EC 5.1.1.10). Catalysed by amino-acid racemase: I35_2144.
D-Arginine <=> 5-Guanidino-2-oxopentanoate. D-Arginine + 2-Oxo acid <=> 5-Guanidino-2-oxopentanoate + D-Amino acid (R02924, EC 2.6.1.21). Catalysed by D-alanine transaminase: I35_2960.
L-Arginine <=> Octopine. Octopine + H2O + Acceptor <=> L-Arginine + Pyruvate + Reduced acceptor (R12707). Catalysed by octopine oxidase subunit A: I35_7173; octopine oxidase subunit B: I35_7174.
Indole <=> L-Tryptophan. L-Serine + Indole <=> L-Tryptophan + H2O (R00674, EC 4.2.1.20). Catalysed by tryptophan synthase alpha chain: trpA; tryptophan synthase beta chain: trpB.
3-Dehydroshikimate <=> Shikimate. Shikimate + NAD+ <=> 3-Dehydroshikimate + NADH + H+ (R06847, EC 1.1.1.24). Catalysed by quinate/shikimate dehydrogenase (NAD+): aroE (I35_6401).
Pyridoxal phosphate <=> Pyridoxamine phosphate. Pyridoxamine phosphate + H2O + Oxygen <=> Pyridoxal phosphate + Ammonia + Hydrogen peroxide (R00277, EC 1.4.3.5). Catalysed by pyridoxamine 5'-phosphate oxidase: I35_2639, I35_4416.
Pyridoxamine phosphate <=> Pyridoxamine. ATP + Pyridoxamine <=> ADP + Pyridoxamine phosphate (R02493, EC 2.7.1.35). Catalysed by pyridoxine kinase: pdxY.
D-Gluconic acid <=> D-Glucono-1,5-lactone. D-Glucono-1,5-lactone + H2O <=> D-Gluconic acid (R01519, EC 3.1.1.17). Catalysed by gluconolactonase: I35_6484.
D-Glucono-1,5-lactone <=> D-Glucose. D-Glucose + Quinone <=> D-Glucono-1,5-lactone + Hydroquinone (R00305, EC 1.1.5.9). Catalysed by glucose dehydrogenase: I35_5605, I35_5669.
D-Gluconic acid <=> 6-Phospho-D-gluconate. ATP + D-Gluconic acid <=> ADP + 6-Phospho-D-gluconate (R01737, EC 2.7.1.12). Catalysed by gluconokinase: I35_0511.
2-Dehydro-3-deoxy-D-gluconate <=> (4S)-4,6-Dihydroxy-2,5-dioxohexanoate. 2-Dehydro-3-deoxy-D-gluconate + NAD+ <=> (4S)-4,6-Dihydroxy-2,5-dioxohexanoate + NADH + H+ (R01542, EC 1.1.1.127). Catalysed by 2-dehydro-3-deoxy-D-gluconate 5-dehydrogenase: kduD (I35_4136).
Androstenedione <=> Androsta-1,4-diene-3,17-dione. Androstenedione + Acceptor <=> Androsta-1,4-diene-3,17-dione + Reduced acceptor (R09884, EC 1.3.99.4). Catalysed by 3-oxosteroid 1-dehydrogenase: I35_5506.
Androsta-1,4-diene-3,17-dione <=> 9alpha-Hydroxyandrosta-1,4-diene-3,17-dione. Androsta-1,4-diene-3,17-dione + 2 Reduced ferredoxin + 2 H+ + Oxygen <=> 9alpha-Hydroxyandrosta-1,4-diene-3,17-dione + 2 Oxidized ferredoxin + H2O (R09860, EC 1.14.15.30). Catalysed by 3-ketosteroid 9alpha-monooxygenase subunit A: I35_5481; 3-ketosteroid 9alpha-monooxygenase subunit B: I35_5504.
3-Hydroxy-9,10-secoandrosta-1,3,5(10)-triene-9,17-dione <=> 3,4-Dihydroxy-9,10-secoandrosta-1,3,5(10)-triene-9,17-dione. 3-Hydroxy-9,10-secoandrosta-1,3,5(10)-triene-9,17-dione + Reduced FMN + Oxygen <=> 3,4-Dihydroxy-9,10-secoandrosta-1,3,5(10)-triene-9,17-dione + FMN + H2O (R09819, EC 1.14.14.12). Catalysed by 3-hydroxy-9,10-secoandrosta-1,3,5(10)-triene-9,17-dione monooxygenase: I35_5507.
3,4-Dihydroxy-9,10-secoandrosta-1,3,5(10)-triene-9,17-dione <=> 3-Hydroxy-5,9,17-trioxo-4,5:9,10-disecoandrosta-1(10),2-dien-4-oate. 3,4-Dihydroxy-9,10-secoandrosta-1,3,5(10)-triene-9,17-dione + Oxygen <=> 3-Hydroxy-5,9,17-trioxo-4,5:9,10-disecoandrosta-1(10),2-dien-4-oate (R04597, EC 1.13.11.25). Catalysed by 3,4-dihydroxy-9,10-secoandrosta-1,3,5(10)-triene-9,17-dione 4,5-dioxygenase: I35_5498.
3-Hydroxy-5,9,17-trioxo-4,5:9,10-disecoandrosta-1(10),2-dien-4-oate <=> 3-[(3aS,4S,7aS)-7a-Methyl-1,5-dioxo-octahydro-1H-inden-4-yl]propanoate. 3-Hydroxy-5,9,17-trioxo-4,5:9,10-disecoandrosta-1(10),2-dien-4-oate + H2O <=> 3-[(3aS,4S,7aS)-7a-Methyl-1,5-dioxo-octahydro-1H-inden-4-yl]propanoate + (2Z,4Z)-2-Hydroxyhexa-2,4-dienoate (R09883, EC 3.7.1.17). Catalysed by 4,5:9,10-diseco-3-hydroxy-5,9,17-trioxoandrosta-1(10),2-diene-4-oate hydrolase: I35_5469.
3-[(3aS,4S,7aS)-7a-Methyl-1,5-dioxo-octahydro-1H-inden-4-yl]propanoate <=> 3-[(3aS,4S,7aS)-7a-Methyl-1,5-dioxo-octahydro-1H-inden-4-yl]propanoyl-CoA. ATP + 3-[(3aS,4S,7aS)-7a-Methyl-1,5-dioxo-octahydro-1H-inden-4-yl]propanoate + CoA <=> AMP + Diphosphate + 3-[(3aS,4S,7aS)-7a-Methyl-1,5-dioxo-octahydro-1H-inden-4-yl]propanoyl-CoA (R10769, EC 6.2.1.41). Catalysed by HIP---CoA ligase: I35_5503.
Thymine <=> Thymidine. Thymidine + Orthophosphate <=> Thymine + 2-Deoxy-D-ribose 1-phosphate (R01570, EC 2.4.2.2, 2.4.2.4). Catalysed by thymidine phosphorylase: deoA (I35_7852); purine/pyrimidine-nucleoside phosphorylase: I35_5597.
dTTP <=> dTMP. dTTP + H2O <=> dTMP + Diphosphate (R11323, EC 3.6.1.-). Catalysed by nucleoside triphosphate pyrophosphatase: I35_2321.
Thymidine <=> dTMP. dTMP + H2O <=> Thymidine + Orthophosphate (R01569, EC 3.1.3.5). Catalysed by 5'/3'-nucleotidase: surE, I35_4250.
7,8-Diaminononanoate <=> 8-Amino-7-(carboxyamino)nonanoate. 7,8-Diaminononanoate + CO2 <=> 8-Amino-7-(carboxyamino)nonanoate (R12933, EC 6.3.3.3). Catalysed by dethiobiotin synthetase: bioD.
Pimeloyl-CoA <=> 6-Carboxyhex-2-enoyl-CoA. Pimeloyl-CoA + NAD+ <=> 6-Carboxyhex-2-enoyl-CoA + NADH + H+ (R05311, EC 1.3.1.62). Catalysed by pimeloyl-CoA dehydrogenase large subunit: I35_2251; pimeloyl-CoA dehydrogenase small subunit: I35_2250, I35_2947.
3-Hydroxypimeloyl-CoA <=> 3-Oxopimeloyl-CoA. 3-Hydroxypimeloyl-CoA + NAD+ <=> 3-Oxopimeloyl-CoA + NADH + H+ (R05305, EC 1.1.1.35). Catalysed by 3-hydroxyacyl-CoA dehydrogenase: I35_1900, I35_2783, I35_2949.
3-Oxopimeloyl-CoA <=> Glutaryl-CoA. 3-Oxopimeloyl-CoA + CoA <=> Glutaryl-CoA + Acetyl-CoA (R05586, EC 2.3.1.16). Catalysed by acetyl-CoA acyltransferase: I35_1898, I35_5484, I35_5490, I35_5943, I35_2782.
Biotin <=> Biotinyl-5'-AMP. ATP + Biotin <=> Diphosphate + Biotinyl-5'-AMP (R01074, EC 6.3.4.15). Catalysed by BirA family transcriptional regulator, biotin operon repressor / biotin---[acetyl-CoA-carboxylase] ligase: I35_2971.
Biotinyl-5'-AMP <=> Holo-[carboxylase]. Biotinyl-5'-AMP + Apo-[carboxylase] <=> AMP + Holo-[carboxylase] (R05145, EC 6.3.4.15). Catalysed by BirA family transcriptional regulator, biotin operon repressor / biotin---[acetyl-CoA-carboxylase] ligase: I35_2971.
(S)-Allantoin <=> (R)(-)-Allantoin (R03925, EC 5.1.99.3). Catalysed by allantoin racemase: hyuE (I35_1965), I35_4978.
(S)-Ureidoglycine <=> (S)-Ureidoglycolate. (S)-Ureidoglycine + H2O <=> (S)-Ureidoglycolate + Ammonia (R05554, EC 3.5.3.26). Catalysed by (S)-ureidoglycine aminohydrolase: I35_6532.
(S)-Ureidoglycolate <=> Urea. (S)-Ureidoglycolate <=> Glyoxylate + Urea (R00776, EC 4.3.2.3). Catalysed by ureidoglycolate lyase: I35_0496, I35_1961.
Urea <=> Urea-1-carboxylate. ATP + Urea + HCO3- <=> ADP + Orthophosphate + Urea-1-carboxylate (R00774, EC 6.3.4.6). Catalysed by urea/guanidine carboxylase: I35_3006, I35_7286.
Urea-1-carboxylate <=> CO2. Urea-1-carboxylate + H2O <=> 2 CO2 + 2 Ammonia (R00005, EC 3.5.1.54). Catalysed by allophanate hydrolase: I35_7287.
Urea <=> HCO3-. Urea + 2 H2O <=> HCO3- + 2 Ammonia (R13420, EC 3.5.1.5). Catalysed by urease subunit alpha: ureC (I35_0767); urease subunit beta: ureB (I35_0768); urease subunit gamma: ureA (I35_0769).
HCO3- <=> CO2. HCO3- + H+ <=> CO2 + H2O (R10092, EC 4.2.1.1). Catalysed by carbonic anhydrase: I35_2276, I35_2994, cynT (I35_4305).
alpha-Maltose 1-phosphate <=> Amylose. alpha-Maltose 1-phosphate + Amylose(n) <=> Orthophosphate + Amylose(n+2) (R09994, EC 2.4.99.16). Catalysed by starch synthase (maltosyl-transferring): I35_7567.
Starch <=> Dextrin. Starch <=> Dextrin + Maltose (R02112, EC 3.2.1.1). Catalysed by maltose alpha-D-glucosyltransferase / alpha-amylase: I35_7568.
Maltodextrin <=> Maltose. Maltodextrin + H2O <=> Maltose (R11262, EC 3.2.1.1). Catalysed by maltose alpha-D-glucosyltransferase / alpha-amylase: I35_7568.
Maltose <=> D-Glucose. Maltose + H2O <=> 2 D-Glucose (R00028, EC 3.2.1.20). Catalysed by alpha-glucosidase: I35_5137.
Maltose <=> alpha,alpha-Trehalose (R01557, EC 5.4.99.16). Catalysed by maltose alpha-D-glucosyltransferase / alpha-amylase: I35_7568.
Maltose <=> D-Glucose. Amylose + n D-Glucose <=> n Maltose (R05196, EC 2.4.1.25). Catalysed by 4-alpha-glucanotransferase: I35_7572.
7,8-Dihydrobiopterin <=> Biopterin. 7,8-Dihydrobiopterin + NADP+ <=> Biopterin + NADPH + H+ (R12644, EC 1.5.1.33). Catalysed by pteridine reductase: I35_4054.
Tetrahydrobiopterin <=> Biopterin. Tetrahydrobiopterin + 2 NADP+ <=> Biopterin + 2 NADPH + 2 H+ (R01812, EC 1.5.1.33). Catalysed by pteridine reductase: I35_4054.
Tetrahydrobiopterin <=> 4a-Hydroxytetrahydrobiopterin. L-Phenylalanine + Tetrahydrobiopterin + Oxygen <=> L-Tyrosine + 4a-Hydroxytetrahydrobiopterin (R07211, EC 1.14.16.1). Catalysed by phenylalanine-4-hydroxylase: phhA.
4a-Hydroxytetrahydrobiopterin <=> Dihydrobiopterin. 4a-Hydroxytetrahydrobiopterin <=> Dihydrobiopterin + H2O (R04734, EC 4.2.1.96). Catalysed by 4a-hydroxytetrahydrobiopterin dehydratase: phhB (I35_0011).
Tetrahydrobiopterin <=> 7,8-Dihydrobiopterin. Tetrahydrobiopterin + NADP+ <=> 7,8-Dihydrobiopterin + NADPH + H+ (R11765, EC 1.5.1.3, 1.5.1.33). Catalysed by dihydrofolate reductase: dfrA; pteridine reductase: I35_4054.
L-Ornithine <=> L-Proline. L-Ornithine <=> L-Proline + Ammonia (R00671, EC 4.3.1.12). Catalysed by ornithine cyclodeaminase: I35_4500.
O-Acetyl-L-serine <=> S-Sulfo-L-cysteine. O-Acetyl-L-serine + Thiosulfate <=> S-Sulfo-L-cysteine + Acetate (R03132, EC 2.5.1.144). Catalysed by S-sulfo-L-cysteine synthase (O-acetyl-L-serine-dependent): cysM (I35_0921).
Naringenin <=> Naringenin 7-O-beta-D-glucoside. Naringenin 7-O-beta-D-glucoside + H2O <=> Naringenin + beta-D-Glucose (R13081, EC 3.2.1.21). Catalysed by beta-glucosidase: I35_2480, I35_5177.
(S)-4-Hydroxymandelonitrile <=> Dhurrin. Dhurrin + H2O <=> (S)-4-Hydroxymandelonitrile + beta-D-Glucose (R10035, EC 3.2.1.21). Catalysed by beta-glucosidase: I35_2480, I35_5177.
Galactosylceramide <=> Sulfatide. Sulfatide + H2O <=> Galactosylceramide + Sulfate (R04856, EC 3.1.6.1). Catalysed by arylsulfatase: I35_4464.
Reduced FMN <=> FMN. Reduced FMN + NADP+ <=> FMN + NADPH + H+ (R05706, EC 1.5.1.38). Catalysed by FMN reductase: I35_6313, msuE.
Reduced FMN <=> Dimethylbenzimidazole. Reduced FMN + Oxygen <=> Dimethylbenzimidazole + D-Erythrose 4-phosphate + H2O (R09083, EC 1.13.11.79). Catalysed by 5,6-dimethylbenzimidazole synthase: I35_0677.
Reduced FMN <=> Prenylated FMNH2. Dimethylallyl phosphate + Reduced FMN <=> Prenylated FMNH2 + Orthophosphate (R11225, EC 2.5.1.129). Catalysed by flavin prenyltransferase: I35_0362, ubiX.
